C_beijerinckii_13821 (DriesClose/Validation-PaRMMoSaHN): PWY1ZNC-1
Organism: an organism or community that the file does not name
3 reactions and 3 genes.

1. ATP:sulfate adenylyltransferase, EC 2.7.7.4
   ATP + Sulfate <=> PPi + APS  (cytosol)
   Genes: EGBHEG_10455 and EGBHEG_10460

2. ATP:selenate adenylyltransferase, EC 2.7.7.4
   ATP + Selenate => PPi + H+ + Adenylylselenate  (cytosol)
   Genes: EGBHEG_10455 and EGBHEG_10460

3. sulphite reductase, EC 1.8.7.1
   6 H+ + Sulfite + 6 Reducedferredoxin => 3 H2O + H2S + 6 Oxidizedferredoxin  (cytosol)
   Genes: EGBHEG_16630

Genes: EGBHEG_10455, EGBHEG_10460, EGBHEG_16630